One subsystem of ModelinRefCondition_lipidX_c (bgoli/cbmpy-dev), a genome-scale metabolic model of an organism or community that the file does not name: 23 reactions.
The model file names no subsystems; reactions are grouped by the subsystem or pathway that their identifiers have in BiGG, VMH, KEGG or MetaCyc, so a group may be only a fragment of its pathway.

1. Phosphatidate phosphatase (n-C18_3)
   H2O + 1,2-dioctadec-6-9-12-trienoyl-sn-glycerol 3-phosphate → Phosphate + 1,2-Diacyl-sn-glycerol (dioctadec-6-9-12-trienoyl, n-C18_3)  (cytosol)

2. UDPgalactose_1,2-diacylglycerol 3-beta-D-galactosyltransferase (n-C18_3)
   UDPgalactose + 1,2-Diacyl-sn-glycerol (dioctadec-6-9-12-trienoyl, n-C18_3) → H+ + UDP + 1,2-Diacyl-3-beta-D-galactosyl-sn-glycerol (n-C18_3)  (cytosol)

3. digalactosyldiacylglycerol synthase (n-C18_3)
   UDPgalactose + 1,2-Diacyl-3-beta-D-galactosyl-sn-glycerol (n-C18_3) → UDP + Digalactosyl-diacylglycerol(n-C18_3)  (cytosol)

4. Phosphatidate phosphatase (n-C18_1)
   H2O + 1,2-dioctadec-9-enoyl-sn-glycerol 3-phosphate → Phosphate + 1,2-Diacyl-sn-glycerol (dioctadec-9-enoyl, n-C18_1)  (cytosol)

5. UDPgalactose_1,2-diacylglycerol 3-beta-D-galactosyltransferase (n-C18_1)
   UDPgalactose + 1,2-Diacyl-sn-glycerol (dioctadec-9-enoyl, n-C18_1) → H+ + UDP + 1,2-Diacyl-3-beta-D-galactosyl-sn-glycerol (n-C18_1)  (cytosol)

6. digalactosyldiacylglycerol synthase (n-C18_1)
   UDPgalactose + 1,2-Diacyl-3-beta-D-galactosyl-sn-glycerol (n-C18_1) → UDP + Digalactosyl-diacylglycerol(n-C18_1)  (cytosol)

7. Phosphatidate phosphatase (n-C18_4)
   H2O + 1,2-dioctadec-6-9-12-15-tetraenoyl-sn-glycerol 3-phosphate → Phosphate + 1,2-Diacyl-sn-glycerol (dioctadec-6-9-12-15-tetraenoyl, n-C18_4)  (cytosol)

8. UDPgalactose_1,2-diacylglycerol 3-beta-D-galactosyltransferase (n-C18_4)
   UDPgalactose + 1,2-Diacyl-sn-glycerol (dioctadec-6-9-12-15-tetraenoyl, n-C18_4) → H+ + UDP + 1,2-Diacyl-3-beta-D-galactosyl-sn-glycerol (n-C18_4)  (cytosol)

9. digalactosyldiacylglycerol synthase (n-C18_4)
   UDPgalactose + 1,2-Diacyl-3-beta-D-galactosyl-sn-glycerol (n-C18_4) → UDP + Digalactosyl-diacylglycerol(n-C18_4)  (cytosol)

10. Phosphatidate phosphatase (n-C18_2)
   H2O + 1,2-dioctadec-9-12-dienoyl-sn-glycerol 3-phosphate → Phosphate + 1,2-Diacyl-sn-glycerol (dioctadec-9-12-dienoyl, n-C18_2)  (cytosol)

11. UDPgalactose_1,2-diacylglycerol 3-beta-D-galactosyltransferase (n-C18_2)
   UDPgalactose + 1,2-Diacyl-sn-glycerol (dioctadec-9-12-dienoyl, n-C18_2) → H+ + UDP + 1,2-Diacyl-3-beta-D-galactosyl-sn-glycerol (n-C18_2)  (cytosol)

12. digalactosyldiacylglycerol synthase (n-C18_2)
   UDPgalactose + 1,2-Diacyl-3-beta-D-galactosyl-sn-glycerol (n-C18_2) → UDP + Digalactosyl-diacylglycerol(n-C18_2)  (cytosol)

13. UDPgalactose_1,2-diacylglycerol 3-beta-D-galactosyltransferase (n-C16_0)
   UDPgalactose + 1,2-Diacyl-sn-glycerol (dihexadecanoyl, n-C16_0) → H+ + 1,2-Diacyl-3-beta-D-galactosyl-sn-glycerol (n-C16) + UDP  (cytosol)

14. digalactosyldiacylglycerol synthase (n-C16_0)
   UDPgalactose + 1,2-Diacyl-3-beta-D-galactosyl-sn-glycerol (n-C16) → Digalactosyl-diacylglycerol(n-C16) + UDP  (cytosol)

15. UDPgalactose_1,2-diacylglycerol 3-beta-D-galactosyltransferase (n-C16_1)
   UDPgalactose + 1,2-Diacyl-sn-glycerol (dihexadec-9-enoyl, n-C16_1) → H+ + UDP + 1,2-Diacyl-3-beta-D-galactosyl-sn-glycerol (n-C16_1)  (cytosol)

16. digalactosyldiacylglycerol synthase (n-C16_1)
   UDPgalactose + 1,2-Diacyl-3-beta-D-galactosyl-sn-glycerol (n-C16_1) → UDP + Digalactosyl-diacylglycerol(n-C16_1)  (cytosol)

17. UDPgalactose_1,2-diacylglycerol 3-beta-D-galactosyltransferase (n-C18_1)
   UDPgalactose + 1,2-Diacyl-sn-glycerol (dioctadec-11-enoyl, n-C18_1) → H+ + UDP + 1,2-Diacyl-3-beta-D-galactosyl-sn-glycerol (n-C18_1)  (cytosol)

18. digalactosyldiacylglycerol synthase (n-C18_1)
   UDPgalactose + 1,2-Diacyl-3-beta-D-galactosyl-sn-glycerol (n-C18_1) → UDP + Digalactosyl-diacylglycerol(n-C18_1)  (cytosol)

19. UDPgalactose_1,2-diacylglycerol 3-beta-D-galactosyltransferase (n-C18_0)
   UDPgalactose + 1,2-Diacyl-sn-glycerol (dioctadecanoyl, n-C18_0) → H+ + UDP + 1,2-Diacyl-3-beta-D-galactosyl-sn-glycerol (n-C18_0)  (cytosol)

20. digalactosyldiacylglycerol synthase (n-C18_0)
   UDPgalactose + 1,2-Diacyl-3-beta-D-galactosyl-sn-glycerol (n-C18_0) → UDP + Digalactosyl-diacylglycerol(n-C18_0)  (cytosol)

21. Phosphatidate phosphatase (n-C18_3)
   H2O + 1,2-dioctadec-9-12-15-trienoyl-sn-glycerol 3-phosphate → Phosphate + 1,2-Diacyl-sn-glycerol (dioctadec-9-12-15-trienoyl, n-C18_3)  (cytosol)

22. UDPgalactose_1,2-diacylglycerol 3-beta-D-galactosyltransferase (n-C18_3)
   UDPgalactose + 1,2-Diacyl-sn-glycerol (dioctadec-9-12-15-trienoyl, n-C18_3) → H+ + UDP + 1,2-Diacyl-3-beta-D-galactosyl-sn-glycerol (n-C18_3)  (cytosol)

23. digalactosyldiacylglycerol synthase (n-C18_3)
   UDPgalactose + 1,2-Diacyl-3-beta-D-galactosyl-sn-glycerol (n-C18_3) → UDP + Digalactosyl-diacylglycerol(n-C18_3)  (cytosol)

Subsystem: Galactolipids metabolism